Reactions with no subsystem in Komagataella phaffii GS115 (part 55 of 116)
Subsystem of pcSecPichia_NG (edkerk/pcSecYeastSpecies), a genome-scale metabolic model of Komagataella phaffii GS115. It holds 18053 reactions and 849 genes.

11057. r_PAS_chr1-3_0122_subunit_degradation
   653 H2O + 653 ATP + PAS_chr1-3_0122_subunit => 653 H+ + 653 Phosphate + 20 L-Glutamine + 30 L-Glutamate + 653 ADP + 9 L-Methionine + 36 L-Serine + 24 L-Alanine + 33 L-Aspartate + 32 Glycine + 28 L-Asparagine + 24 L-Arginine + 3 L-Tryptophan + 22 L-Phenylalanine + 35 L-Lysine + 12 L-Tyrosine + 32 L-Threonine + 3 L-Cysteine + 53 L-Leucine + 16 L-Histidine + 43 L-Valine + 17 L-Proline + 32 L-Isoleucine  (cytoplasm)

11058. PAS_chr1-3_0130 folding into c
   PAS_chr1-3_0130_peptide => PAS_chr1-3_0130_folding  (cytoplasm)

11059. PAS_chr1-3_0130 Misfolding
   PAS_chr1-3_0130_folding => PAS_chr1-3_0130_misfolding  (cytoplasm)

11060. PAS_chr1-3_0130 Misfolding
   PAS_chr1-3_0130_misfolding => PAS_chr1-3_0130_subunit  (cytoplasm)

11061. r_PAS_chr1-3_0130_subunit_degradation
   371 H2O + 371 ATP + PAS_chr1-3_0130_subunit => 371 H+ + 371 Phosphate + 7 L-Glutamine + 19 L-Glutamate + 371 ADP + 8 L-Methionine + 18 L-Serine + 13 L-Alanine + 26 L-Aspartate + 11 Glycine + 14 L-Asparagine + 13 L-Arginine + 2 L-Tryptophan + 11 L-Phenylalanine + 23 L-Lysine + 14 L-Tyrosine + 8 L-Threonine + 5 L-Cysteine + 38 L-Leucine + 10 L-Histidine + 17 L-Valine + 11 L-Proline + 19 L-Isoleucine  (cytoplasm)

11062. PAS_chr1-3_0138_Post_translation_PSTA_sec_RAC_complex
   PAS_chr1-3_0138_peptide => PAS_chr1-3_0138_translocate_1  (cytoplasm)

11063. PAS_chr1-3_0138_Post_translation_PSTA_sec_Ssa1_Ydj1_Snl1_complex
   H2O + ATP + PAS_chr1-3_0138_translocate_1 => H+ + Phosphate + ADP + PAS_chr1-3_0138_translocate_2  (cytoplasm)

11064. PAS_chr1-3_0138_Post_translation_PSTA_sec_SEC61SEC63C_complex
   PAS_chr1-3_0138_translocate_2 => PAS_chr1-3_0138_translocate_3  (cytoplasm)

11065. PAS_chr1-3_0153_Post_translation_PSTA_sec_RAC_complex
   PAS_chr1-3_0153_peptide => PAS_chr1-3_0153_translocate_1  (cytoplasm)

11066. PAS_chr1-3_0153_Post_translation_PSTA_sec_Ssa1_Ydj1_Snl1_complex
   H2O + ATP + PAS_chr1-3_0153_translocate_1 => H+ + Phosphate + ADP + PAS_chr1-3_0153_translocate_2  (cytoplasm)

11067. PAS_chr1-3_0153_Post_translation_PSTA_sec_SEC61SEC63C_complex
   PAS_chr1-3_0153_translocate_2 => PAS_chr1-3_0153_translocate_3  (cytoplasm)

11068. PAS_chr1-3_0156_Post_translation_PSTA_sec_RAC_complex
   PAS_chr1-3_0156_peptide => PAS_chr1-3_0156_translocate_1  (cytoplasm)

11069. PAS_chr1-3_0156_Post_translation_PSTA_sec_Ssa1_Ydj1_Snl1_complex
   H2O + ATP + PAS_chr1-3_0156_translocate_1 => H+ + Phosphate + ADP + PAS_chr1-3_0156_translocate_2  (cytoplasm)

11070. PAS_chr1-3_0156_Post_translation_PSTA_sec_SEC61SEC63C_complex
   PAS_chr1-3_0156_translocate_2 => PAS_chr1-3_0156_translocate_3  (cytoplasm)

11071. PAS_chr1-3_0156_OG_EROG_Pmt2p_Pmt5p_Pmt1p_Pmt6p_Pmt4p_complex ER O-glycosylation
   2 Dolichyl phosphate D-mannose + PAS_chr1-3_0156 => 2 Dolichyl phosphate + PAS_chr1-3_0156_OG_M1  (endoplasmic reticulum)

11072. PAS_chr1-3_0187 folding into c
   PAS_chr1-3_0187_peptide => PAS_chr1-3_0187_folding  (cytoplasm)

11073. PAS_chr1-3_0187 Misfolding
   PAS_chr1-3_0187_folding => PAS_chr1-3_0187_misfolding  (cytoplasm)

11074. PAS_chr1-3_0187 Misfolding
   PAS_chr1-3_0187_misfolding => PAS_chr1-3_0187_subunit  (cytoplasm)

11075. r_PAS_chr1-3_0187_subunit_degradation
   536 H2O + 536 ATP + PAS_chr1-3_0187_subunit => 536 H+ + 536 Phosphate + 6 L-Glutamine + 31 L-Glutamate + 536 ADP + 8 L-Methionine + 38 L-Serine + 34 L-Alanine + 17 L-Aspartate + 28 Glycine + 15 L-Asparagine + 20 L-Arginine + 6 L-Tryptophan + 21 L-Phenylalanine + 20 L-Lysine + 8 L-Tyrosine + 31 L-Threonine + 4 L-Cysteine + 50 L-Leucine + 10 L-Histidine + 23 L-Valine + 20 L-Proline + 24 L-Isoleucine  (cytoplasm)

11076. PAS_chr1-3_0191 folding into c
   PAS_chr1-3_0191_peptide => PAS_chr1-3_0191_folding  (cytoplasm)

11077. PAS_chr1-3_0191 Misfolding
   PAS_chr1-3_0191_folding => PAS_chr1-3_0191_misfolding  (cytoplasm)

11078. PAS_chr1-3_0191 Misfolding
   PAS_chr1-3_0191_misfolding => PAS_chr1-3_0191_subunit  (cytoplasm)

11079. r_PAS_chr1-3_0191_subunit_degradation
   666 H2O + 666 ATP + PAS_chr1-3_0191_subunit => 666 H+ + 666 Phosphate + 17 L-Glutamine + 41 L-Glutamate + 666 ADP + 11 L-Methionine + 21 L-Serine + 35 L-Alanine + 29 L-Aspartate + 38 Glycine + 22 L-Asparagine + 17 L-Arginine + 6 L-Tryptophan + 27 L-Phenylalanine + 36 L-Lysine + 11 L-Tyrosine + 34 L-Threonine + 4 L-Cysteine + 37 L-Leucine + 13 L-Histidine + 52 L-Valine + 24 L-Proline + 39 L-Isoleucine  (cytoplasm)

11080. PAS_chr1-3_0195 folding into c
   PAS_chr1-3_0195_peptide => PAS_chr1-3_0195_folding  (cytoplasm)

11081. PAS_chr1-3_0195 Misfolding
   PAS_chr1-3_0195_folding => PAS_chr1-3_0195_misfolding  (cytoplasm)

11082. PAS_chr1-3_0195 Misfolding
   PAS_chr1-3_0195_misfolding => PAS_chr1-3_0195_subunit  (cytoplasm)

11083. r_PAS_chr1-3_0195_subunit_degradation
   435 H2O + 435 ATP + PAS_chr1-3_0195_subunit => 435 H+ + 435 Phosphate + 11 L-Glutamine + 26 L-Glutamate + 435 ADP + 7 L-Methionine + 25 L-Serine + 19 L-Alanine + 23 L-Aspartate + 10 Glycine + 29 L-Asparagine + 12 L-Arginine + 2 L-Tryptophan + 13 L-Phenylalanine + 23 L-Lysine + 5 L-Tyrosine + 18 L-Threonine + L-Cysteine + 36 L-Leucine + 6 L-Histidine + 24 L-Valine + 16 L-Proline + 30 L-Isoleucine  (cytoplasm)

11084. PAS_chr1-3_0211 folding into c
   PAS_chr1-3_0211_peptide => PAS_chr1-3_0211_folding  (cytoplasm)

11085. PAS_chr1-3_0211 Misfolding
   PAS_chr1-3_0211_folding => PAS_chr1-3_0211_misfolding  (cytoplasm)

11086. PAS_chr1-3_0211 Misfolding
   PAS_chr1-3_0211_misfolding => PAS_chr1-3_0211_subunit  (cytoplasm)

11087. r_PAS_chr1-3_0211_subunit_degradation
   487 H2O + 487 ATP + PAS_chr1-3_0211_subunit => 487 H+ + 487 Phosphate + 9 L-Glutamine + 26 L-Glutamate + 487 ADP + 18 L-Methionine + 28 L-Serine + 28 L-Alanine + 30 L-Aspartate + 31 Glycine + 16 L-Asparagine + 16 L-Arginine + 6 L-Tryptophan + 14 L-Phenylalanine + 26 L-Lysine + 8 L-Tyrosine + 13 L-Threonine + 5 L-Cysteine + 31 L-Leucine + 6 L-Histidine + 25 L-Valine + 13 L-Proline + 27 L-Isoleucine  (cytoplasm)

11088. PAS_chr1-3_0212 signal peptide recognition
   PAS_chr1-3_0212_peptide => PAS_chr1-3_0212_translocate_1  (cytoplasm)

11089. PAS_chr1-3_0212 signal peptide recognition
   PAS_chr1-3_0212_translocate_1 => PAS_chr1-3_0212_translocate_2  (cytoplasm)

11090. Biding of PAS_chr1-3_0212-SRPC-SRC to the translocator SEC61C SRCPC and SRC dissociation
   2 H2O + 2 GTP + PAS_chr1-3_0212_translocate_2 => H+ + 2 Phosphate + 2 GDP + PAS_chr1-3_0212_translocate_3  (cytoplasm)

11091. Biding of PAS_chr1-3_0212-SRPC-SRC to the translocator SEC61C alternative SRCPC and SRC dissociation
   2 H2O + 2 GTP + PAS_chr1-3_0212_translocate_2 => H+ + 2 Phosphate + 2 GDP + PAS_chr1-3_0212_translocate_3  (cytoplasm)

11092. PAS_chr1-3_0212_OG_EROG_Pmt2p_Pmt5p_Pmt1p_Pmt6p_Pmt4p_complex ER O-glycosylation
   Dolichyl phosphate D-mannose + PAS_chr1-3_0212 => Dolichyl phosphate + PAS_chr1-3_0212_OG_M1  (endoplasmic reticulum)

11093. PAS chr1-3 0212 OG M1 ERAD misfold sec Kar2p complex
   12 ATP + 12 H2O + PAS_chr1-3_0212_OG_M1 => 12 ADP + 12 Phosphate + 12 H+ + PAS_chr1-3_0212_OG_M1_misf  (endoplasmic reticulum)

11094. PAS chr1-3 0212 OG M1 ERAD2B
   PAS_chr1-3_0212_OG_M1_misf => PAS_chr1-3_0212_OG_M1_misf_G1  (endoplasmic reticulum)

11095. PAS_chr1-3_0212_OG_M1_ER no real function3
   PAS_chr1-3_0212_OG_M1_misf_G1 => PAS_chr1-3_0212_OG_M1_misf_G2  (endoplasmic reticulum)

11096. PAS_chr1-3_0212_OG_M1_ER no real function4
   PAS_chr1-3_0212_OG_M1_misf_G2 => PAS_chr1-3_0212_OG_M1_misf_G3  (endoplasmic reticulum)

11097. PAS chr1-3 0212 OG M1 GPImisfoldII
   PAS_chr1-3_0212_OG_M1_misf_G3 => PAS_chr1-3_0212_OG_M1_misf_G4  (endoplasmic reticulum)

11098. PAS chr1-3 0212 OG M1 sec Ubc6p Ubc7p Hrd1p Hrd3p Der1p complex
   PAS_chr1-3_0212_OG_M1_misf_G4 => PAS_chr1-3_0212_OG_M1_misf_G5  (endoplasmic reticulum)

11099. PAS chr1-3 0212 OG M1 ERADM2 sec Ubc6p Ubc7p Doa10p complex
   PAS_chr1-3_0212_OG_M1_misf_G4 => PAS_chr1-3_0212_OG_M1_misf_G5  (endoplasmic reticulum)

11100. PAS chr1-3 0212 OG M1 cycle accumulation
   PAS_chr1-3_0212_OG_M1_misf => PAS_chr1-3_0212_OG_M1_misf2  (endoplasmic reticulum)

11101. PAS chr1-3 0212 OG M1 cycle accumulation sec acc kar2p complex
   120 ATP + 120 H2O + PAS_chr1-3_0212_OG_M1_misf2 => 120 ADP + 120 Phosphate + 120 H+ + PAS_chr1-3_0212_OG_M1_misfolding_acc  (endoplasmic reticulum)

11102. PAS_chr1-3_0212_OG_M1_COPII_TransM_ERGL1B_sec_Sec12p_Sar1p_Sec23p_Sec24p_Bet1p_Bos1p_complex Pre budding complex forming for soluble proteins
   H2O + GTP + PAS_chr1-3_0212_OG_M1 => Phosphate + H+ + GDP + PAS_chr1-3_0212_OG_M1_COP_coated  (endoplasmic reticulum)

11103. PAS_chr1-3_0212_OG_M1_COPII_TransM_ERGL1B_sec_Sec12p_Sar1p_Shl23p_Lst1p_Bet1p_Bos1p_complex Pre budding complex forming for soluble proteins
   H2O + GTP + PAS_chr1-3_0212_OG_M1 => Phosphate + H+ + GDP + PAS_chr1-3_0212_OG_M1_COP_coated  (endoplasmic reticulum)

11104. PAS_chr1-3_0218_Post_translation_PSTA_sec_RAC_complex
   PAS_chr1-3_0218_peptide => PAS_chr1-3_0218_translocate_1  (cytoplasm)

11105. PAS_chr1-3_0218_Post_translation_PSTA_sec_Ssa1_Ydj1_Snl1_complex
   H2O + ATP + PAS_chr1-3_0218_translocate_1 => H+ + Phosphate + ADP + PAS_chr1-3_0218_translocate_2  (cytoplasm)

11106. PAS_chr1-3_0218_Post_translation_PSTA_sec_SEC61SEC63C_complex
   PAS_chr1-3_0218_translocate_2 => PAS_chr1-3_0218_translocate_3  (cytoplasm)

11107. PAS_chr1-3_0225_Post_translation_PSTA_sec_RAC_complex
   PAS_chr1-3_0225_peptide => PAS_chr1-3_0225_translocate_1  (cytoplasm)

11108. PAS_chr1-3_0225_Post_translation_PSTA_sec_Ssa1_Ydj1_Snl1_complex
   H2O + ATP + PAS_chr1-3_0225_translocate_1 => H+ + Phosphate + ADP + PAS_chr1-3_0225_translocate_2  (cytoplasm)

11109. PAS_chr1-3_0225_Post_translation_PSTA_sec_SEC61SEC63C_complex
   PAS_chr1-3_0225_translocate_2 => PAS_chr1-3_0225_translocate_3  (cytoplasm)

11110. PAS_chr1-3_0225_OG_EROG_Pmt2p_Pmt5p_Pmt1p_Pmt6p_Pmt4p_complex ER O-glycosylation
   Dolichyl phosphate D-mannose + PAS_chr1-3_0225 => Dolichyl phosphate + PAS_chr1-3_0225_OG_M1  (endoplasmic reticulum)

11111. PAS_chr1-3_0226 signal peptide recognition
   PAS_chr1-3_0226_peptide => PAS_chr1-3_0226_translocate_1  (cytoplasm)

11112. PAS_chr1-3_0226 signal peptide recognition
   PAS_chr1-3_0226_translocate_1 => PAS_chr1-3_0226_translocate_2  (cytoplasm)

11113. Biding of PAS_chr1-3_0226-SRPC-SRC to the translocator SEC61C SRCPC and SRC dissociation
   2 H2O + 2 GTP + PAS_chr1-3_0226_translocate_2 => H+ + 2 Phosphate + 2 GDP + PAS_chr1-3_0226_translocate_3  (cytoplasm)

11114. Biding of PAS_chr1-3_0226-SRPC-SRC to the translocator SEC61C alternative SRCPC and SRC dissociation
   2 H2O + 2 GTP + PAS_chr1-3_0226_translocate_2 => H+ + 2 Phosphate + 2 GDP + PAS_chr1-3_0226_translocate_3  (cytoplasm)

11115. PAS_chr1-3_0235_Post_translation_PSTA_sec_RAC_complex
   PAS_chr1-3_0235_peptide => PAS_chr1-3_0235_translocate_1  (cytoplasm)

11116. PAS_chr1-3_0235_Post_translation_PSTA_sec_Ssa1_Ydj1_Snl1_complex
   H2O + ATP + PAS_chr1-3_0235_translocate_1 => H+ + Phosphate + ADP + PAS_chr1-3_0235_translocate_2  (cytoplasm)

11117. PAS_chr1-3_0235_Post_translation_PSTA_sec_SEC61SEC63C_complex
   PAS_chr1-3_0235_translocate_2 => PAS_chr1-3_0235_translocate_3  (cytoplasm)

11118. PAS_chr1-3_0239 folding into c
   PAS_chr1-3_0239_peptide => PAS_chr1-3_0239_folding  (cytoplasm)

11119. PAS_chr1-3_0239 Misfolding
   PAS_chr1-3_0239_folding => PAS_chr1-3_0239_misfolding  (cytoplasm)

11120. PAS_chr1-3_0239 Misfolding
   PAS_chr1-3_0239_misfolding => PAS_chr1-3_0239_subunit  (cytoplasm)

11121. r_PAS_chr1-3_0239_subunit_degradation
   711 H2O + 711 ATP + PAS_chr1-3_0239_subunit => 711 H+ + 711 Phosphate + 14 L-Glutamine + 46 L-Glutamate + 711 ADP + 15 L-Methionine + 32 L-Serine + 22 L-Alanine + 29 L-Aspartate + 39 Glycine + 22 L-Asparagine + 30 L-Arginine + 6 L-Tryptophan + 17 L-Phenylalanine + 44 L-Lysine + 27 L-Tyrosine + 32 L-Threonine + 11 L-Cysteine + 44 L-Leucine + 20 L-Histidine + 35 L-Valine + 24 L-Proline + 39 L-Isoleucine  (cytoplasm)

11122. PAS_chr1-3_0240 folding into c
   PAS_chr1-3_0240_peptide => PAS_chr1-3_0240_folding  (cytoplasm)

11123. PAS_chr1-3_0240 Misfolding
   PAS_chr1-3_0240_folding => PAS_chr1-3_0240_misfolding  (cytoplasm)

11124. PAS_chr1-3_0240 Misfolding
   PAS_chr1-3_0240_misfolding => PAS_chr1-3_0240_subunit  (cytoplasm)

11125. r_PAS_chr1-3_0240_subunit_degradation
   343 H2O + 343 ATP + PAS_chr1-3_0240_subunit => 343 H+ + 343 Phosphate + 14 L-Glutamine + 15 L-Glutamate + 343 ADP + 7 L-Methionine + 20 L-Serine + 7 L-Alanine + 21 L-Aspartate + 9 Glycine + 17 L-Asparagine + 11 L-Arginine + 3 L-Tryptophan + 8 L-Phenylalanine + 19 L-Lysine + 19 L-Tyrosine + 11 L-Threonine + 5 L-Cysteine + 34 L-Leucine + 7 L-Histidine + 9 L-Valine + 10 L-Proline + 19 L-Isoleucine  (cytoplasm)

11126. PAS_chr1-3_0248_Post_translation_PSTA_sec_RAC_complex
   PAS_chr1-3_0248_peptide => PAS_chr1-3_0248_translocate_1  (cytoplasm)

11127. PAS_chr1-3_0248_Post_translation_PSTA_sec_Ssa1_Ydj1_Snl1_complex
   H2O + ATP + PAS_chr1-3_0248_translocate_1 => H+ + Phosphate + ADP + PAS_chr1-3_0248_translocate_2  (cytoplasm)

11128. PAS_chr1-3_0248_Post_translation_PSTA_sec_SEC61SEC63C_complex
   PAS_chr1-3_0248_translocate_2 => PAS_chr1-3_0248_translocate_3  (cytoplasm)

11129. PAS_chr1-3_0251_Post_translation_PSTA_sec_RAC_complex
   PAS_chr1-3_0251_peptide => PAS_chr1-3_0251_translocate_1  (cytoplasm)

11130. PAS_chr1-3_0251_Post_translation_PSTA_sec_Ssa1_Ydj1_Snl1_complex
   H2O + ATP + PAS_chr1-3_0251_translocate_1 => H+ + Phosphate + ADP + PAS_chr1-3_0251_translocate_2  (cytoplasm)

11131. PAS_chr1-3_0251_Post_translation_PSTA_sec_SEC61SEC63C_complex
   PAS_chr1-3_0251_translocate_2 => PAS_chr1-3_0251_translocate_3  (cytoplasm)

11132. PAS_chr1-3_0273_Post_translation_PSTA_sec_RAC_complex
   PAS_chr1-3_0273_peptide => PAS_chr1-3_0273_translocate_1  (cytoplasm)

11133. PAS_chr1-3_0273_Post_translation_PSTA_sec_Ssa1_Ydj1_Snl1_complex
   H2O + ATP + PAS_chr1-3_0273_translocate_1 => H+ + Phosphate + ADP + PAS_chr1-3_0273_translocate_2  (cytoplasm)

11134. PAS_chr1-3_0273_Post_translation_PSTA_sec_SEC61SEC63C_complex
   PAS_chr1-3_0273_translocate_2 => PAS_chr1-3_0273_translocate_3  (cytoplasm)

11135. PAS_chr1-4_0003 folding into c
   PAS_chr1-4_0003_peptide => PAS_chr1-4_0003_folding  (cytoplasm)

11136. PAS_chr1-4_0003 Misfolding
   PAS_chr1-4_0003_folding => PAS_chr1-4_0003_misfolding  (cytoplasm)

11137. PAS_chr1-4_0003 Misfolding
   PAS_chr1-4_0003_misfolding => PAS_chr1-4_0003_subunit  (cytoplasm)

11138. r_PAS_chr1-4_0003_subunit_degradation
   496 H2O + 496 ATP + PAS_chr1-4_0003_subunit => 496 H+ + 496 Phosphate + 15 L-Glutamine + 21 L-Glutamate + 496 ADP + 11 L-Methionine + 41 L-Serine + 27 L-Alanine + 22 L-Aspartate + 21 Glycine + 22 L-Asparagine + 13 L-Arginine + 5 L-Tryptophan + 13 L-Phenylalanine + 21 L-Lysine + 11 L-Tyrosine + 26 L-Threonine + 5 L-Cysteine + 38 L-Leucine + 5 L-Histidine + 29 L-Valine + 17 L-Proline + 20 L-Isoleucine  (cytoplasm)

11139. PAS_chr1-4_0009 folding into c
   PAS_chr1-4_0009_peptide => PAS_chr1-4_0009_folding  (cytoplasm)

11140. PAS_chr1-4_0009 Misfolding
   PAS_chr1-4_0009_folding => PAS_chr1-4_0009_misfolding  (cytoplasm)

11141. PAS_chr1-4_0009 Misfolding
   PAS_chr1-4_0009_misfolding => PAS_chr1-4_0009_subunit  (cytoplasm)

11142. r_PAS_chr1-4_0009_subunit_degradation
   540 H2O + 540 ATP + PAS_chr1-4_0009_subunit => 540 H+ + 540 Phosphate + 16 L-Glutamine + 27 L-Glutamate + 540 ADP + 5 L-Methionine + 26 L-Serine + 30 L-Alanine + 17 L-Aspartate + 26 Glycine + 20 L-Asparagine + 21 L-Arginine + 4 L-Tryptophan + 21 L-Phenylalanine + 24 L-Lysine + 9 L-Tyrosine + 31 L-Threonine + 7 L-Cysteine + 45 L-Leucine + 5 L-Histidine + 35 L-Valine + 17 L-Proline + 31 L-Isoleucine  (cytoplasm)

11143. PAS_chr1-4_0015 folding into c
   PAS_chr1-4_0015_peptide => PAS_chr1-4_0015_folding  (cytoplasm)

11144. PAS_chr1-4_0015 Misfolding
   PAS_chr1-4_0015_folding => PAS_chr1-4_0015_misfolding  (cytoplasm)

11145. PAS_chr1-4_0015 Misfolding
   PAS_chr1-4_0015_misfolding => PAS_chr1-4_0015_subunit  (cytoplasm)

11146. r_PAS_chr1-4_0015_subunit_degradation
   1349 H2O + 1349 ATP + PAS_chr1-4_0015_subunit => 1349 H+ + 1349 Phosphate + 44 L-Glutamine + 82 L-Glutamate + 1349 ADP + 25 L-Methionine + 91 L-Serine + 60 L-Alanine + 57 L-Aspartate + 64 Glycine + 46 L-Asparagine + 54 L-Arginine + 9 L-Tryptophan + 42 L-Phenylalanine + 67 L-Lysine + 17 L-Tyrosine + 51 L-Threonine + 13 L-Cysteine + 104 L-Leucine + 19 L-Histidine + 83 L-Valine + 39 L-Proline + 72 L-Isoleucine  (cytoplasm)

11147. PAS_chr1-4_0017_Post_translation_PSTA_sec_RAC_complex
   PAS_chr1-4_0017_peptide => PAS_chr1-4_0017_translocate_1  (cytoplasm)

11148. PAS_chr1-4_0017_Post_translation_PSTA_sec_Ssa1_Ydj1_Snl1_complex
   H2O + ATP + PAS_chr1-4_0017_translocate_1 => H+ + Phosphate + ADP + PAS_chr1-4_0017_translocate_2  (cytoplasm)

11149. PAS_chr1-4_0017_Post_translation_PSTA_sec_SEC61SEC63C_complex
   PAS_chr1-4_0017_translocate_2 => PAS_chr1-4_0017_translocate_3  (cytoplasm)

11150. PAS_chr1-4_0017_OG_EROG_Pmt2p_Pmt5p_Pmt1p_Pmt6p_Pmt4p_complex ER O-glycosylation
   2 Dolichyl phosphate D-mannose + PAS_chr1-4_0017 => 2 Dolichyl phosphate + PAS_chr1-4_0017_OG_M1  (endoplasmic reticulum)

11151. PAS_chr1-4_0042 folding into c
   PAS_chr1-4_0042_peptide => PAS_chr1-4_0042_folding  (cytoplasm)

11152. PAS_chr1-4_0042 Misfolding
   PAS_chr1-4_0042_folding => PAS_chr1-4_0042_misfolding  (cytoplasm)

11153. PAS_chr1-4_0042 Misfolding
   PAS_chr1-4_0042_misfolding => PAS_chr1-4_0042_subunit  (cytoplasm)

11154. r_PAS_chr1-4_0042_subunit_degradation
   387 H2O + 387 ATP + PAS_chr1-4_0042_subunit => 387 H+ + 387 Phosphate + 15 L-Glutamine + 21 L-Glutamate + 387 ADP + 3 L-Methionine + 18 L-Serine + 11 L-Alanine + 20 L-Aspartate + 18 Glycine + 19 L-Asparagine + 9 L-Arginine + 9 L-Tryptophan + 14 L-Phenylalanine + 19 L-Lysine + 8 L-Tyrosine + 18 L-Threonine + 2 L-Cysteine + 21 L-Leucine + 7 L-Histidine + 28 L-Valine + 16 L-Proline + 23 L-Isoleucine  (cytoplasm)

11155. PAS_chr1-4_0047 folding into c
   PAS_chr1-4_0047_peptide => PAS_chr1-4_0047_folding  (cytoplasm)

11156. PAS_chr1-4_0047 Misfolding
   PAS_chr1-4_0047_folding => PAS_chr1-4_0047_misfolding  (cytoplasm)

11157. PAS_chr1-4_0047 Misfolding
   PAS_chr1-4_0047_misfolding => PAS_chr1-4_0047_subunit  (cytoplasm)

11158. r_PAS_chr1-4_0047_subunit_degradation
   1223 H2O + 1223 ATP + PAS_chr1-4_0047_subunit => 1223 H+ + 1223 Phosphate + 36 L-Glutamine + 55 L-Glutamate + 1223 ADP + 20 L-Methionine + 91 L-Serine + 69 L-Alanine + 53 L-Aspartate + 72 Glycine + 43 L-Asparagine + 59 L-Arginine + 10 L-Tryptophan + 40 L-Phenylalanine + 44 L-Lysine + 22 L-Tyrosine + 48 L-Threonine + 16 L-Cysteine + 74 L-Leucine + 18 L-Histidine + 61 L-Valine + 35 L-Proline + 76 L-Isoleucine  (cytoplasm)

11159. PAS_chr1-4_0049 folding into c
   PAS_chr1-4_0049_peptide => PAS_chr1-4_0049_folding  (cytoplasm)

11160. PAS_chr1-4_0049 Misfolding
   PAS_chr1-4_0049_folding => PAS_chr1-4_0049_misfolding  (cytoplasm)

11161. PAS_chr1-4_0049 Misfolding
   PAS_chr1-4_0049_misfolding => PAS_chr1-4_0049_subunit  (cytoplasm)

11162. r_PAS_chr1-4_0049_subunit_degradation
   470 H2O + 470 ATP + PAS_chr1-4_0049_subunit => 470 H+ + 470 Phosphate + 9 L-Glutamine + 19 L-Glutamate + 470 ADP + 2 L-Methionine + 40 L-Serine + 30 L-Alanine + 22 L-Aspartate + 27 Glycine + 22 L-Asparagine + 9 L-Arginine + 2 L-Tryptophan + 21 L-Phenylalanine + 24 L-Lysine + 8 L-Tyrosine + 15 L-Threonine + 36 L-Leucine + 4 L-Histidine + 28 L-Valine + 18 L-Proline + 27 L-Isoleucine  (cytoplasm)

11163. PAS_chr1-4_0050_Post_translation_PSTA_sec_RAC_complex
   PAS_chr1-4_0050_peptide => PAS_chr1-4_0050_translocate_1  (cytoplasm)

11164. PAS_chr1-4_0050_Post_translation_PSTA_sec_Ssa1_Ydj1_Snl1_complex
   H2O + ATP + PAS_chr1-4_0050_translocate_1 => H+ + Phosphate + ADP + PAS_chr1-4_0050_translocate_2  (cytoplasm)

11165. PAS_chr1-4_0050_Post_translation_PSTA_sec_SEC61SEC63C_complex
   PAS_chr1-4_0050_translocate_2 => PAS_chr1-4_0050_translocate_3  (cytoplasm)

11166. PAS_chr1-4_0064_Post_translation_PSTB_sec_Sgt2_Get4_Get5_complex
   PAS_chr1-4_0064_peptide => PAS_chr1-4_0064_translocate_1  (cytoplasm)

11167. PAS_chr1-4_0064_Post_translation_PSTB_sec_Get3_complex
   H2O + ATP + PAS_chr1-4_0064_translocate_1 => H+ + Phosphate + ADP + PAS_chr1-4_0064_translocate_2  (cytoplasm)

11168. PAS_chr1-4_0074 folding into c
   PAS_chr1-4_0074_peptide => PAS_chr1-4_0074_folding  (cytoplasm)

11169. PAS_chr1-4_0074 Misfolding
   PAS_chr1-4_0074_folding => PAS_chr1-4_0074_misfolding  (cytoplasm)

11170. PAS_chr1-4_0074 Misfolding
   PAS_chr1-4_0074_misfolding => PAS_chr1-4_0074_subunit  (cytoplasm)

11171. r_PAS_chr1-4_0074_subunit_degradation
   980 H2O + 980 ATP + PAS_chr1-4_0074_subunit => 980 H+ + 980 Phosphate + 28 L-Glutamine + 50 L-Glutamate + 980 ADP + 10 L-Methionine + 66 L-Serine + 43 L-Alanine + 51 L-Aspartate + 39 Glycine + 52 L-Asparagine + 38 L-Arginine + 8 L-Tryptophan + 41 L-Phenylalanine + 45 L-Lysine + 25 L-Tyrosine + 54 L-Threonine + 12 L-Cysteine + 77 L-Leucine + 13 L-Histidine + 32 L-Valine + 29 L-Proline + 42 L-Isoleucine  (cytoplasm)

11172. PAS_chr1-4_0075 folding into c
   PAS_chr1-4_0075_peptide => PAS_chr1-4_0075_folding  (cytoplasm)

11173. PAS_chr1-4_0075 Misfolding
   PAS_chr1-4_0075_folding => PAS_chr1-4_0075_misfolding  (cytoplasm)

11174. PAS_chr1-4_0075 Misfolding
   PAS_chr1-4_0075_misfolding => PAS_chr1-4_0075_subunit  (cytoplasm)

11175. r_PAS_chr1-4_0075_subunit_degradation
   538 H2O + 538 ATP + PAS_chr1-4_0075_subunit => 538 H+ + 538 Phosphate + 12 L-Glutamine + 24 L-Glutamate + 538 ADP + 10 L-Methionine + 23 L-Serine + 22 L-Alanine + 26 L-Aspartate + 41 Glycine + 15 L-Asparagine + 15 L-Arginine + 9 L-Tryptophan + 23 L-Phenylalanine + 27 L-Lysine + 14 L-Tyrosine + 22 L-Threonine + 5 L-Cysteine + 38 L-Leucine + 10 L-Histidine + 29 L-Valine + 27 L-Proline + 23 L-Isoleucine  (cytoplasm)

11176. PAS_chr1-4_0080_Post_translation_PSTA_sec_RAC_complex
   PAS_chr1-4_0080_peptide => PAS_chr1-4_0080_translocate_1  (cytoplasm)

11177. PAS_chr1-4_0080_Post_translation_PSTA_sec_Ssa1_Ydj1_Snl1_complex
   H2O + ATP + PAS_chr1-4_0080_translocate_1 => H+ + Phosphate + ADP + PAS_chr1-4_0080_translocate_2  (cytoplasm)

11178. PAS_chr1-4_0080_Post_translation_PSTA_sec_SEC61SEC63C_complex
   PAS_chr1-4_0080_translocate_2 => PAS_chr1-4_0080_translocate_3  (cytoplasm)

11179. PAS_chr1-4_0082 folding into c
   PAS_chr1-4_0082_peptide => PAS_chr1-4_0082_folding  (cytoplasm)

11180. PAS_chr1-4_0082 Misfolding
   PAS_chr1-4_0082_folding => PAS_chr1-4_0082_misfolding  (cytoplasm)

11181. PAS_chr1-4_0082 Misfolding
   PAS_chr1-4_0082_misfolding => PAS_chr1-4_0082_subunit  (cytoplasm)

11182. r_PAS_chr1-4_0082_subunit_degradation
   647 H2O + 647 ATP + PAS_chr1-4_0082_subunit => 647 H+ + 647 Phosphate + 26 L-Glutamine + 31 L-Glutamate + 647 ADP + 4 L-Methionine + 43 L-Serine + 26 L-Alanine + 44 L-Aspartate + 39 Glycine + 21 L-Asparagine + 26 L-Arginine + 16 L-Tryptophan + 24 L-Phenylalanine + 39 L-Lysine + 20 L-Tyrosine + 13 L-Threonine + 6 L-Cysteine + 32 L-Leucine + 12 L-Histidine + 36 L-Valine + 10 L-Proline + 31 L-Isoleucine  (cytoplasm)

11183. PAS_chr1-4_0083 folding into c
   PAS_chr1-4_0083_peptide => PAS_chr1-4_0083_folding  (cytoplasm)

11184. PAS_chr1-4_0083 Misfolding
   PAS_chr1-4_0083_folding => PAS_chr1-4_0083_misfolding  (cytoplasm)

11185. PAS_chr1-4_0083 Misfolding
   PAS_chr1-4_0083_misfolding => PAS_chr1-4_0083_subunit  (cytoplasm)

11186. r_PAS_chr1-4_0083_subunit_degradation
   600 H2O + 600 ATP + PAS_chr1-4_0083_subunit => 600 H+ + 600 Phosphate + 19 L-Glutamine + 30 L-Glutamate + 600 ADP + 14 L-Methionine + 35 L-Serine + 28 L-Alanine + 29 L-Aspartate + 32 Glycine + 23 L-Asparagine + 23 L-Arginine + 8 L-Tryptophan + 12 L-Phenylalanine + 28 L-Lysine + 19 L-Tyrosine + 19 L-Threonine + 6 L-Cysteine + 51 L-Leucine + 11 L-Histidine + 26 L-Valine + 20 L-Proline + 30 L-Isoleucine  (cytoplasm)

11187. PAS_chr1-4_0090_Post_translation_PSTA_sec_RAC_complex
   PAS_chr1-4_0090_peptide => PAS_chr1-4_0090_translocate_1  (cytoplasm)

11188. PAS_chr1-4_0090_Post_translation_PSTA_sec_Ssa1_Ydj1_Snl1_complex
   H2O + ATP + PAS_chr1-4_0090_translocate_1 => H+ + Phosphate + ADP + PAS_chr1-4_0090_translocate_2  (cytoplasm)

11189. PAS_chr1-4_0090_Post_translation_PSTA_sec_SEC61SEC63C_complex
   PAS_chr1-4_0090_translocate_2 => PAS_chr1-4_0090_translocate_3  (cytoplasm)

11190. PAS_chr1-4_0090_OG_EROG_Pmt2p_Pmt5p_Pmt1p_Pmt6p_Pmt4p_complex ER O-glycosylation
   2 Dolichyl phosphate D-mannose + PAS_chr1-4_0090 => 2 Dolichyl phosphate + PAS_chr1-4_0090_OG_M1  (endoplasmic reticulum)

11191. PAS_chr1-4_0093_Post_translation_PSTA_sec_RAC_complex
   PAS_chr1-4_0093_peptide => PAS_chr1-4_0093_translocate_1  (cytoplasm)

11192. PAS_chr1-4_0093_Post_translation_PSTA_sec_Ssa1_Ydj1_Snl1_complex
   H2O + ATP + PAS_chr1-4_0093_translocate_1 => H+ + Phosphate + ADP + PAS_chr1-4_0093_translocate_2  (cytoplasm)

11193. PAS_chr1-4_0093_Post_translation_PSTA_sec_SEC61SEC63C_complex
   PAS_chr1-4_0093_translocate_2 => PAS_chr1-4_0093_translocate_3  (cytoplasm)

11194. PAS_chr1-4_0095 folding into c
   PAS_chr1-4_0095_peptide => PAS_chr1-4_0095_folding  (cytoplasm)

11195. PAS_chr1-4_0095 Misfolding
   PAS_chr1-4_0095_folding => PAS_chr1-4_0095_misfolding  (cytoplasm)

11196. PAS_chr1-4_0095 Misfolding
   PAS_chr1-4_0095_misfolding => PAS_chr1-4_0095_subunit  (cytoplasm)

11197. r_PAS_chr1-4_0095_subunit_degradation
   721 H2O + 721 ATP + PAS_chr1-4_0095_subunit => 721 H+ + 721 Phosphate + 20 L-Glutamine + 56 L-Glutamate + 721 ADP + 11 L-Methionine + 32 L-Serine + 39 L-Alanine + 31 L-Aspartate + 31 Glycine + 16 L-Asparagine + 34 L-Arginine + L-Tryptophan + 31 L-Phenylalanine + 47 L-Lysine + 16 L-Tyrosine + 35 L-Threonine + 2 L-Cysteine + 56 L-Leucine + 9 L-Histidine + 35 L-Valine + 24 L-Proline + 30 L-Isoleucine  (cytoplasm)

11198. PAS_chr1-4_0110 folding into c
   PAS_chr1-4_0110_peptide => PAS_chr1-4_0110_folding  (cytoplasm)

11199. PAS_chr1-4_0110 Misfolding
   PAS_chr1-4_0110_folding => PAS_chr1-4_0110_misfolding  (cytoplasm)

11200. PAS_chr1-4_0110 Misfolding
   PAS_chr1-4_0110_misfolding => PAS_chr1-4_0110_subunit  (cytoplasm)

11201. r_PAS_chr1-4_0110_subunit_degradation
   120 H2O + 120 ATP + PAS_chr1-4_0110_subunit => 120 H+ + 120 Phosphate + 4 L-Glutamine + 4 L-Glutamate + 120 ADP + 4 L-Methionine + 3 L-Serine + 4 L-Alanine + 7 L-Aspartate + 2 Glycine + 3 L-Asparagine + 5 L-Arginine + 2 L-Tryptophan + 3 L-Phenylalanine + 9 L-Lysine + 3 L-Tyrosine + 10 L-Threonine + L-Cysteine + 12 L-Leucine + 5 L-Histidine + 2 L-Valine + 4 L-Proline + 7 L-Isoleucine  (cytoplasm)

11202. PAS_chr1-4_0139 folding into c
   PAS_chr1-4_0139_peptide => PAS_chr1-4_0139_folding  (cytoplasm)

11203. PAS_chr1-4_0139 Misfolding
   PAS_chr1-4_0139_folding => PAS_chr1-4_0139_misfolding  (cytoplasm)

11204. PAS_chr1-4_0139 Misfolding
   PAS_chr1-4_0139_misfolding => PAS_chr1-4_0139_subunit  (cytoplasm)

11205. r_PAS_chr1-4_0139_subunit_degradation
   522 H2O + 522 ATP + PAS_chr1-4_0139_subunit => 522 H+ + 522 Phosphate + 10 L-Glutamine + 25 L-Glutamate + 522 ADP + 5 L-Methionine + 32 L-Serine + 24 L-Alanine + 30 L-Aspartate + 32 Glycine + 15 L-Asparagine + 18 L-Arginine + 5 L-Tryptophan + 20 L-Phenylalanine + 23 L-Lysine + 10 L-Tyrosine + 21 L-Threonine + 3 L-Cysteine + 38 L-Leucine + 11 L-Histidine + 28 L-Valine + 22 L-Proline + 31 L-Isoleucine  (cytoplasm)

11206. PAS_chr1-4_0141 folding into c
   PAS_chr1-4_0141_peptide => PAS_chr1-4_0141_folding  (cytoplasm)

11207. PAS_chr1-4_0141 Misfolding
   PAS_chr1-4_0141_folding => PAS_chr1-4_0141_misfolding  (cytoplasm)

11208. PAS_chr1-4_0141 Misfolding
   PAS_chr1-4_0141_misfolding => PAS_chr1-4_0141_subunit  (cytoplasm)

11209. r_PAS_chr1-4_0141_subunit_degradation
   724 H2O + 724 ATP + PAS_chr1-4_0141_subunit => 724 H+ + 724 Phosphate + 22 L-Glutamine + 21 L-Glutamate + 724 ADP + 12 L-Methionine + 45 L-Serine + 38 L-Alanine + 36 L-Aspartate + 36 Glycine + 23 L-Asparagine + 14 L-Arginine + 9 L-Tryptophan + 26 L-Phenylalanine + 39 L-Lysine + 17 L-Tyrosine + 38 L-Threonine + 10 L-Cysteine + 68 L-Leucine + 12 L-Histidine + 36 L-Valine + 23 L-Proline + 33 L-Isoleucine  (cytoplasm)

11210. PAS_chr1-4_0144 folding into c
   PAS_chr1-4_0144_peptide => PAS_chr1-4_0144_folding  (cytoplasm)

11211. PAS_chr1-4_0144 Misfolding
   PAS_chr1-4_0144_folding => PAS_chr1-4_0144_misfolding  (cytoplasm)

11212. PAS_chr1-4_0144 Misfolding
   PAS_chr1-4_0144_misfolding => PAS_chr1-4_0144_subunit  (cytoplasm)

11213. r_PAS_chr1-4_0144_subunit_degradation
   412 H2O + 412 ATP + PAS_chr1-4_0144_subunit => 412 H+ + 412 Phosphate + 12 L-Glutamine + 17 L-Glutamate + 412 ADP + 10 L-Methionine + 16 L-Serine + 17 L-Alanine + 22 L-Aspartate + 24 Glycine + 15 L-Asparagine + 10 L-Arginine + 2 L-Tryptophan + 16 L-Phenylalanine + 22 L-Lysine + 16 L-Tyrosine + 20 L-Threonine + 7 L-Cysteine + 28 L-Leucine + 5 L-Histidine + 30 L-Valine + 10 L-Proline + 19 L-Isoleucine  (cytoplasm)

11214. PAS_chr1-4_0149_Post_translation_PSTA_sec_RAC_complex
   PAS_chr1-4_0149_peptide => PAS_chr1-4_0149_translocate_1  (cytoplasm)

11215. PAS_chr1-4_0149_Post_translation_PSTA_sec_Ssa1_Ydj1_Snl1_complex
   H2O + ATP + PAS_chr1-4_0149_translocate_1 => H+ + Phosphate + ADP + PAS_chr1-4_0149_translocate_2  (cytoplasm)

11216. PAS_chr1-4_0149_Post_translation_PSTA_sec_SEC61SEC63C_complex
   PAS_chr1-4_0149_translocate_2 => PAS_chr1-4_0149_translocate_3  (cytoplasm)

11217. PAS_chr1-4_0149_OG_EROG_Pmt2p_Pmt5p_Pmt1p_Pmt6p_Pmt4p_complex ER O-glycosylation
   4 Dolichyl phosphate D-mannose + PAS_chr1-4_0149 => 4 Dolichyl phosphate + PAS_chr1-4_0149_OG_M1  (endoplasmic reticulum)

11218. PAS chr1-4 0149 OG M1 ERAD misfold sec Kar2p complex
   9 ATP + 9 H2O + PAS_chr1-4_0149_OG_M1 => 9 ADP + 9 Phosphate + 9 H+ + PAS_chr1-4_0149_OG_M1_misf  (endoplasmic reticulum)

11219. PAS chr1-4 0149 OG M1 ERAD2B
   PAS_chr1-4_0149_OG_M1_misf => PAS_chr1-4_0149_OG_M1_misf_G1  (endoplasmic reticulum)

11220. PAS_chr1-4_0149_OG_M1_ER no real function3
   PAS_chr1-4_0149_OG_M1_misf_G1 => PAS_chr1-4_0149_OG_M1_misf_G2  (endoplasmic reticulum)

11221. PAS_chr1-4_0149_OG_M1_ER no real function4
   PAS_chr1-4_0149_OG_M1_misf_G2 => PAS_chr1-4_0149_OG_M1_misf_G3  (endoplasmic reticulum)

11222. PAS chr1-4 0149 OG M1 GPImisfoldII
   PAS_chr1-4_0149_OG_M1_misf_G3 => PAS_chr1-4_0149_OG_M1_misf_G4  (endoplasmic reticulum)

11223. PAS chr1-4 0149 OG M1 sec Ubc6p Ubc7p Hrd1p Hrd3p Der1p complex
   PAS_chr1-4_0149_OG_M1_misf_G4 => PAS_chr1-4_0149_OG_M1_misf_G5  (endoplasmic reticulum)

11224. PAS chr1-4 0149 OG M1 ERADM2 sec Ubc6p Ubc7p Doa10p complex
   PAS_chr1-4_0149_OG_M1_misf_G4 => PAS_chr1-4_0149_OG_M1_misf_G5  (endoplasmic reticulum)

11225. PAS chr1-4 0149 OG M1 cycle accumulation
   PAS_chr1-4_0149_OG_M1_misf => PAS_chr1-4_0149_OG_M1_misf2  (endoplasmic reticulum)

11226. PAS chr1-4 0149 OG M1 cycle accumulation sec acc kar2p complex
   90 ATP + 90 H2O + PAS_chr1-4_0149_OG_M1_misf2 => 90 ADP + 90 Phosphate + 90 H+ + PAS_chr1-4_0149_OG_M1_misfolding_acc  (endoplasmic reticulum)

11227. PAS_chr1-4_0149_OG_M1_COPII_TransM_ERGL1B_sec_Sec12p_Sar1p_Sec23p_Sec24p_Bet1p_Bos1p_complex Pre budding complex forming for soluble proteins
   H2O + GTP + PAS_chr1-4_0149_OG_M1 => Phosphate + H+ + GDP + PAS_chr1-4_0149_OG_M1_COP_coated  (endoplasmic reticulum)

11228. PAS_chr1-4_0149_OG_M1_COPII_TransM_ERGL1B_sec_Sec12p_Sar1p_Shl23p_Lst1p_Bet1p_Bos1p_complex Pre budding complex forming for soluble proteins
   H2O + GTP + PAS_chr1-4_0149_OG_M1 => Phosphate + H+ + GDP + PAS_chr1-4_0149_OG_M1_COP_coated  (endoplasmic reticulum)

11229. PAS_chr1-4_0150 folding into c
   PAS_chr1-4_0150_peptide => PAS_chr1-4_0150_folding  (cytoplasm)

11230. PAS_chr1-4_0150 Misfolding
   PAS_chr1-4_0150_folding => PAS_chr1-4_0150_misfolding  (cytoplasm)

11231. PAS_chr1-4_0150 Misfolding
   PAS_chr1-4_0150_misfolding => PAS_chr1-4_0150_subunit  (cytoplasm)

11232. r_PAS_chr1-4_0150_subunit_degradation
   882 H2O + 882 ATP + PAS_chr1-4_0150_subunit => 882 H+ + 882 Phosphate + 25 L-Glutamine + 39 L-Glutamate + 882 ADP + 9 L-Methionine + 47 L-Serine + 65 L-Alanine + 36 L-Aspartate + 62 Glycine + 29 L-Asparagine + 24 L-Arginine + 9 L-Tryptophan + 31 L-Phenylalanine + 38 L-Lysine + 24 L-Tyrosine + 38 L-Threonine + 2 L-Cysteine + 65 L-Leucine + 18 L-Histidine + 43 L-Valine + 39 L-Proline + 37 L-Isoleucine  (cytoplasm)

11233. PAS_chr1-4_0153 folding into c
   PAS_chr1-4_0153_peptide => PAS_chr1-4_0153_folding  (cytoplasm)

11234. PAS_chr1-4_0153 Misfolding
   PAS_chr1-4_0153_folding => PAS_chr1-4_0153_misfolding  (cytoplasm)

11235. PAS_chr1-4_0153 Misfolding
   PAS_chr1-4_0153_misfolding => PAS_chr1-4_0153_subunit  (cytoplasm)

11236. r_PAS_chr1-4_0153_subunit_degradation
   1820 H2O + 1820 ATP + PAS_chr1-4_0153_subunit => 1820 H+ + 1820 Phosphate + 54 L-Glutamine + 81 L-Glutamate + 1820 ADP + 17 L-Methionine + 99 L-Serine + 92 L-Alanine + 102 L-Aspartate + 91 Glycine + 61 L-Asparagine + 65 L-Arginine + 14 L-Tryptophan + 54 L-Phenylalanine + 90 L-Lysine + 51 L-Tyrosine + 86 L-Threonine + 7 L-Cysteine + 153 L-Leucine + 25 L-Histidine + 101 L-Valine + 74 L-Proline + 84 L-Isoleucine  (cytoplasm)

11237. PAS_chr1-4_0160 folding into c
   PAS_chr1-4_0160_peptide => PAS_chr1-4_0160_folding  (cytoplasm)

11238. PAS_chr1-4_0160 Misfolding
   PAS_chr1-4_0160_folding => PAS_chr1-4_0160_misfolding  (cytoplasm)

11239. PAS_chr1-4_0160 Misfolding
   PAS_chr1-4_0160_misfolding => PAS_chr1-4_0160_subunit  (cytoplasm)

11240. r_PAS_chr1-4_0160_subunit_degradation
   1095 H2O + 1095 ATP + PAS_chr1-4_0160_subunit => 1095 H+ + 1095 Phosphate + 36 L-Glutamine + 62 L-Glutamate + 1095 ADP + 15 L-Methionine + 60 L-Serine + 80 L-Alanine + 51 L-Aspartate + 51 Glycine + 25 L-Asparagine + 34 L-Arginine + 3 L-Tryptophan + 27 L-Phenylalanine + 54 L-Lysine + 26 L-Tyrosine + 52 L-Threonine + 14 L-Cysteine + 82 L-Leucine + 13 L-Histidine + 75 L-Valine + 40 L-Proline + 44 L-Isoleucine  (cytoplasm)

11241. PAS_chr1-4_0181 folding into c
   PAS_chr1-4_0181_peptide => PAS_chr1-4_0181_folding  (cytoplasm)

11242. PAS_chr1-4_0181 Misfolding
   PAS_chr1-4_0181_folding => PAS_chr1-4_0181_misfolding  (cytoplasm)

11243. PAS_chr1-4_0181 Misfolding
   PAS_chr1-4_0181_misfolding => PAS_chr1-4_0181_subunit  (cytoplasm)

11244. r_PAS_chr1-4_0181_subunit_degradation
   538 H2O + 538 ATP + PAS_chr1-4_0181_subunit => 538 H+ + 538 Phosphate + 17 L-Glutamine + 24 L-Glutamate + 538 ADP + 11 L-Methionine + 37 L-Serine + 18 L-Alanine + 26 L-Aspartate + 23 Glycine + 23 L-Asparagine + 20 L-Arginine + 3 L-Tryptophan + 9 L-Phenylalanine + 28 L-Lysine + 16 L-Tyrosine + 15 L-Threonine + 7 L-Cysteine + 34 L-Leucine + 18 L-Histidine + 29 L-Valine + 30 L-Proline + 27 L-Isoleucine  (cytoplasm)

11245. PAS_chr1-4_0187_Post_translation_PSTA_sec_RAC_complex
   PAS_chr1-4_0187_peptide => PAS_chr1-4_0187_translocate_1  (cytoplasm)

11246. PAS_chr1-4_0187_Post_translation_PSTA_sec_Ssa1_Ydj1_Snl1_complex
   H2O + ATP + PAS_chr1-4_0187_translocate_1 => H+ + Phosphate + ADP + PAS_chr1-4_0187_translocate_2  (cytoplasm)

11247. PAS_chr1-4_0187_Post_translation_PSTA_sec_SEC61SEC63C_complex
   PAS_chr1-4_0187_translocate_2 => PAS_chr1-4_0187_translocate_3  (cytoplasm)

11248. PAS_chr1-4_0188 folding into c
   PAS_chr1-4_0188_peptide => PAS_chr1-4_0188_folding  (cytoplasm)

11249. PAS_chr1-4_0188 Misfolding
   PAS_chr1-4_0188_folding => PAS_chr1-4_0188_misfolding  (cytoplasm)

11250. PAS_chr1-4_0188 Misfolding
   PAS_chr1-4_0188_misfolding => PAS_chr1-4_0188_subunit  (cytoplasm)

11251. r_PAS_chr1-4_0188_subunit_degradation
   513 H2O + 513 ATP + PAS_chr1-4_0188_subunit => 513 H+ + 513 Phosphate + 24 L-Glutamine + 33 L-Glutamate + 513 ADP + 6 L-Methionine + 24 L-Serine + 25 L-Alanine + 14 L-Aspartate + 21 Glycine + 19 L-Asparagine + 12 L-Arginine + 5 L-Tryptophan + 21 L-Phenylalanine + 30 L-Lysine + 16 L-Tyrosine + 24 L-Threonine + 2 L-Cysteine + 37 L-Leucine + 6 L-Histidine + 32 L-Valine + 19 L-Proline + 26 L-Isoleucine  (cytoplasm)

11252. PAS_chr1-4_0194_Post_translation_PSTA_sec_RAC_complex
   PAS_chr1-4_0194_peptide => PAS_chr1-4_0194_translocate_1  (cytoplasm)

11253. PAS_chr1-4_0194_Post_translation_PSTA_sec_Ssa1_Ydj1_Snl1_complex
   H2O + ATP + PAS_chr1-4_0194_translocate_1 => H+ + Phosphate + ADP + PAS_chr1-4_0194_translocate_2  (cytoplasm)

11254. PAS_chr1-4_0194_Post_translation_PSTA_sec_SEC61SEC63C_complex
   PAS_chr1-4_0194_translocate_2 => PAS_chr1-4_0194_translocate_3  (cytoplasm)

11255. PAS_chr1-4_0198 folding into c
   PAS_chr1-4_0198_peptide => PAS_chr1-4_0198_folding  (cytoplasm)

11256. PAS_chr1-4_0198 Misfolding
   PAS_chr1-4_0198_folding => PAS_chr1-4_0198_misfolding  (cytoplasm)

11257. PAS_chr1-4_0198 Misfolding
   PAS_chr1-4_0198_misfolding => PAS_chr1-4_0198_subunit  (cytoplasm)

11258. r_PAS_chr1-4_0198_subunit_degradation
   406 H2O + 406 ATP + PAS_chr1-4_0198_subunit => 406 H+ + 406 Phosphate + 11 L-Glutamine + 26 L-Glutamate + 406 ADP + 7 L-Methionine + 25 L-Serine + 18 L-Alanine + 14 L-Aspartate + 16 Glycine + 15 L-Asparagine + 16 L-Arginine + 2 L-Tryptophan + 12 L-Phenylalanine + 17 L-Lysine + 10 L-Tyrosine + 24 L-Threonine + 3 L-Cysteine + 33 L-Leucine + 4 L-Histidine + 32 L-Valine + 12 L-Proline + 17 L-Isoleucine  (cytoplasm)

11259. PAS_chr1-4_0218 folding into c
   PAS_chr1-4_0218_peptide => PAS_chr1-4_0218_folding  (cytoplasm)

11260. PAS_chr1-4_0218 Misfolding
   PAS_chr1-4_0218_folding => PAS_chr1-4_0218_misfolding  (cytoplasm)

11261. PAS_chr1-4_0218 Misfolding
   PAS_chr1-4_0218_misfolding => PAS_chr1-4_0218_subunit  (cytoplasm)

11262. r_PAS_chr1-4_0218_subunit_degradation
   468 H2O + 468 ATP + PAS_chr1-4_0218_subunit => 468 H+ + 468 Phosphate + 11 L-Glutamine + 21 L-Glutamate + 468 ADP + 10 L-Methionine + 25 L-Serine + 37 L-Alanine + 26 L-Aspartate + 27 Glycine + 14 L-Asparagine + 16 L-Arginine + 2 L-Tryptophan + 7 L-Phenylalanine + 26 L-Lysine + 9 L-Tyrosine + 20 L-Threonine + 4 L-Cysteine + 34 L-Leucine + 7 L-Histidine + 30 L-Valine + 14 L-Proline + 21 L-Isoleucine  (cytoplasm)